Cardiolipin Biosynthesis CL(12:0/14:1(11Z)/14:1(11Z)/28:1(11Z)) (SMP0005573, PW006371)

Organism: Saccharomyces cerevisiae
Category: Metabolite Pathway / Metabolic

Summary
The biosynthesis of cardiolipin (CL) begins in the endoplasmic reticulum. Glycerone phosphate interacts with an NADPH resulting in the release of NADP and glycerol 3-phosphate. Glycerol 3-phosphate reacts with glycerol-3-phosphate O-acyltransferase resulting in the release of 1-acyl-sn-glycerol 3-phosphate (lysophosphatidic acid or LysoPA). The resulting compound reacts with an acyl-CoA via lysophosphatidate acyltransferase, resulting in the release of a phosphatidic acid (PA or 1,2-diacyl-sn-glycerol 3-phosphate). Phosphatidic acid is transported to the mitochondrial outer membrane. Once in, it gets transported into the mitochondrial inner membrane. The phosphatidic acid reacts with cytidine triphosphate through a phosphatidate cytidyltransferase resulting in the release of a CDP-diacylglycerol (CDP-DG). The resulting compound reacts with a glycerol 3-phosphate through a CDP-diacylglycerol-glycerol-3-phosphate 3-phosphatidyltransferase resulting in the release of cytidine monophosphate and phosphatidylglycerophosphate (PGP). PGP reacts with phosphatidylglycerophosphatase GEP4 resulting in the release of phosphatidylglycerol (PG). PG reacts with a CDP-DG through a cardiolipin synthase resulting in the release of CL and cytidine monophosphate. Cardiolipin remodelling begins with the removal of an acyl chain to form 1-monolysocardiolipin (1-MLCL) via the lipase Cld1p. This is followed by the enzyme Taz1p transferring an acyl chain from a phospholipid (e.g. phosphatidylcholine) to reform cardiolipin.

Steps
1. Hydrogen Ion + Glycerone phosphate + NADPH => NADP + Glycerol 3-phosphate
2. (2E)-Hexadecenoyl-CoA + Glycerol 3-phosphate => Coenzyme A + 1-palmitoylglycerol 3-phosphate; catalysed by Glycerol-3-phosphate O-acyltransferase (GPT2, SCT1)
3. Palmityl-CoA + 1-palmitoylglycerol 3-phosphate => Coenzyme A + PA(12:0/14:1(11Z)); catalysed by oleoyl-CoA: lysophosphatidate acyltransferase (LOA1, ALE1, TGL4, SLC1, TGL5)
4. Transport: PA(12:0/14:1(11Z)) [Endoplasmic Reticulum] => PA(12:0/14:1(11Z)) [Mitochondrial Outer Membrane]; transporter: ERMES COMPLEX (MMM1, MDM12, MDM10, MDM34)
5. Transport: PA(12:0/14:1(11Z)) [Mitochondrial Outer Membrane] => PA(12:0/14:1(11Z)) [Inner Membrane]; transporter: Ups1/Mdm35p heterodimer (UPS1, MDM35)
6. PA(12:0/14:1(11Z)) + Cytidine triphosphate + Hydrogen Ion => CDP-DG(12:0/14:1(11Z)) + Pyrophosphate; catalysed by Phosphatidate cytidylyltransferase (CDS1, TAM41); EC 2.7.7.41
7. CDP-DG(12:0/14:1(11Z)) + Glycerol 3-phosphate => Cytidine monophosphate + PGP(16:0/16:0) + Hydrogen Ion; catalysed by CDP-diacylglycerol--glycerol-3-phosphate 3-phosphatidyltransferase (PGS1); EC 2.7.8.5
8. Water + PGP(16:0/16:0) => PG(16:0/16:0) + Phosphate; catalysed by Phosphatidylglycerophosphatase GEP4, mitochondrial (GEP4); EC 3.1.3.27
9. PG(16:0/16:0) + CDP-DG(14:1(11Z)/28:1(11Z)) => Cytidine monophosphate + CL(12:0/14:1(11Z)/14:1(11Z)/28:1(11Z)) + Hydrogen Ion; catalysed by Cardiolipin synthase (CMP-forming) (CRD1); EC 2.7.8.41
10. CL(12:0/14:1(11Z)/14:1(11Z)/28:1(11Z)) => CL(12:0/14:1(11Z)/14:1(11Z)/28:1(11Z)) (the change is not specified)
11. CL(12:0/14:1(11Z)/14:1(11Z)/28:1(11Z)) => 1-MLCL(0:0/16:0/16:0/16:0); catalysed by lipase Cldp1 (CENPK1137D_3078)
12. 1-MLCL(0:0/16:0/16:0/16:0) => 2-MLCL(16:0/16:0/16:0/0:0)
13. 2-MLCL(16:0/16:0/16:0/0:0) => 2-MLCL(16:0/16:0/16:0/0:0) (the change is not specified)
14. 2-MLCL(16:0/16:0/16:0/0:0) => CL(12:0/14:1(11Z)/14:1(11Z)/28:1(11Z)); catalysed by transacylase Taz1p (CENPK1137D_1833)

Proteins
Glycerol-3-phosphate O-acyltransferase 2 (GPT2, P36148); Glycerol-3-phosphate O-acyltransferase 1 (SCT1, P32784); acyl-CoA:lyso-phospholipid acyltransferase (ALE1, Q08548); Probable 1-acyl-sn-glycerol-3-phosphate acyltransferase (SLC1, P33333); Lipase 4 (TGL4, P36165); Lysophosphatidic acid:oleoyl-CoA acyltransferase 1 (LOA1, Q06508); Lipase 5 (TGL5, Q12043); CDP-diacylglycerol--glycerol-3-phosphate 3-phosphatidyltransferase (PGS1, P25578); Phosphatidate cytidylyltransferase, mitochondrial (TAM41, P53230); Phosphatidylglycerophosphatase GEP4, mitochondrial (GEP4, P38812); Protein UPS1, mitochondrial (UPS1, Q05776); Mitochondrial distribution and morphology protein 34 (MDM34, P53083); Phosphatidate cytidylyltransferase (CDS1, P38221); Mitochondrial distribution and morphology protein 35 (MDM35, O60200); Maintenance of mitochondrial morphology protein 1 (MMM1, P41800); Mitochondrial distribution and morphology protein 10 (MDM10, P18409); Mitochondrial distribution and morphology protein 12 (MDM12, Q92328); Cardiolipin synthase (CMP-forming) (CRD1, Q07560); lipase Cldp1 (CENPK1137D_3078, N1P9W4); transacylase Taz1p (CENPK1137D_1833, N1NWI7)

Metabolites
(2E)-Hexadecenoyl-CoA; 1-MLCL(0:0/16:0/16:0/16:0); 1-palmitoylglycerol 3-phosphate; 2-MLCL(16:0/16:0/16:0/0:0); CDP-DG(12:0/14:1(11Z)); CDP-DG(14:1(11Z)/28:1(11Z)); CL(12:0/14:1(11Z)/14:1(11Z)/28:1(11Z)); Coenzyme A; Cytidine monophosphate; Cytidine triphosphate; Glycerol 3-phosphate; Glycerone phosphate; Hydrogen Ion; NADP; NADPH; PA(12:0/14:1(11Z)); PG(16:0/16:0); PGP(16:0/16:0); Palmityl-CoA; Phosphate; Pyrophosphate; Water

References
PMID 8196651, PMID 7961476, PMID 15210723, PMID 7476212, PMID 8789261, PMID 9169874, PMID 11544256, PMID 8196765, PMID 24374639, PMID 7608137, PMID 1332308, PMID 8972579, PMID 8203164